A KEGG organism pathway
Organism: Wolbachia endosymbiont of Oryzaephilus surinamensis (Prokaryotes > Bacteria > Alphaproteobacteria > Wolbachia)
The steps and any description are KEGG's general ones. This genome's genes are matched to them by orthology.

Reaction sequence 1:
Step 1: Acetyl-[acyl-carrier protein] + Malonyl-[acyl-carrier protein] => Acetoacetyl-[acp]. Acetyl-[acyl-carrier protein] + Malonyl-[acyl-carrier protein] <=> Acetoacetyl-[acp] + CO2 + Acyl-carrier protein (R04355, EC 2.3.1.179). Catalysed by 3-oxoacyl-[acyl-carrier-protein] synthase II: fabF (MJ631_07425).
Step 2: Acetoacetyl-[acp] <=> (3R)-3-Hydroxybutanoyl-[acyl-carrier protein]. (3R)-3-Hydroxybutanoyl-[acyl-carrier protein] + NADP+ <=> Acetoacetyl-[acp] + NADPH + H+ (R04533, EC 1.1.1.100). Catalysed by 3-oxoacyl-[acyl-carrier protein] reductase: fabG (MJ631_04005).
Step 3: (3R)-3-Hydroxybutanoyl-[acyl-carrier protein] <=> But-2-enoyl-[acyl-carrier protein]. (3R)-3-Hydroxybutanoyl-[acyl-carrier protein] <=> But-2-enoyl-[acyl-carrier protein] + H2O (R04428, EC 4.2.1.59). Catalysed by 3-hydroxyacyl-[acyl-carrier-protein] dehydratase: fabZ (MJ631_04850).
Step 4: But-2-enoyl-[acyl-carrier protein] <=> Butyryl-[acp]. Butyryl-[acp] + NAD+ <=> But-2-enoyl-[acyl-carrier protein] + NADH + H+ (R04429, EC 1.3.1.9). Catalysed by enoyl-[acyl-carrier protein] reductase I: MJ631_02275; enoyl-[acyl-carrier protein] reductase II: MJ631_06590. Alternatively: Butyryl-[acp] + NADP+ <=> But-2-enoyl-[acyl-carrier protein] + NADPH + H+ (R04430, EC 1.3.1.10). Catalysed by enoyl-[acyl-carrier protein] reductase I: MJ631_02275.
Step 5: Butyryl-[acp] + Malonyl-[acyl-carrier protein] => 3-Oxohexanoyl-[acp]. Butyryl-[acp] + Malonyl-[acyl-carrier protein] <=> 3-Oxohexanoyl-[acp] + CO2 + Acyl-carrier protein (R04952, EC 2.3.1.179). Catalysed by 3-oxoacyl-[acyl-carrier-protein] synthase II: fabF.
Step 6: 3-Oxohexanoyl-[acp] <=> (3R)-3-Hydroxyhexanoyl-[acyl-carrier protein]. (3R)-3-Hydroxyhexanoyl-[acyl-carrier protein] + NADP+ <=> 3-Oxohexanoyl-[acp] + NADPH + H+ (R04953, EC 1.1.1.100). Catalysed by 3-oxoacyl-[acyl-carrier protein] reductase: fabG.
Step 7: (3R)-3-Hydroxyhexanoyl-[acyl-carrier protein] <=> trans-Hex-2-enoyl-[acp]. (3R)-3-Hydroxyhexanoyl-[acyl-carrier protein] <=> trans-Hex-2-enoyl-[acp] + H2O (R04954, EC 4.2.1.59). Catalysed by 3-hydroxyacyl-[acyl-carrier-protein] dehydratase: fabZ.
Step 8: trans-Hex-2-enoyl-[acp] <=> Hexanoyl-[acp]. Hexanoyl-[acp] + NAD+ <=> trans-Hex-2-enoyl-[acp] + NADH + H+ (R04955, EC 1.3.1.9). Catalysed by enoyl-[acyl-carrier protein] reductase I: MJ631_02275; enoyl-[acyl-carrier protein] reductase II: MJ631_06590. Alternatively: Hexanoyl-[acp] + NADP+ <=> trans-Hex-2-enoyl-[acp] + NADPH + H+ (R04956, EC 1.3.1.10). Catalysed by enoyl-[acyl-carrier protein] reductase I: MJ631_02275.
Step 9: Hexanoyl-[acp] + Malonyl-[acyl-carrier protein] => 3-Oxooctanoyl-[acp]. Hexanoyl-[acp] + Malonyl-[acyl-carrier protein] <=> 3-Oxooctanoyl-[acp] + CO2 + Acyl-carrier protein (R04957, EC 2.3.1.179). Catalysed by 3-oxoacyl-[acyl-carrier-protein] synthase II: fabF.
Step 10: 3-Oxooctanoyl-[acp] <=> (3R)-3-Hydroxyoctanoyl-[acyl-carrier protein]. (3R)-3-Hydroxyoctanoyl-[acyl-carrier protein] + NADP+ <=> 3-Oxooctanoyl-[acp] + NADPH + H+ (R04536, EC 1.1.1.100). Catalysed by 3-oxoacyl-[acyl-carrier protein] reductase: fabG.
Step 11: (3R)-3-Hydroxyoctanoyl-[acyl-carrier protein] <=> trans-Oct-2-enoyl-[acp]. (3R)-3-Hydroxyoctanoyl-[acyl-carrier protein] <=> trans-Oct-2-enoyl-[acp] + H2O (R04537, EC 4.2.1.59). Catalysed by 3-hydroxyacyl-[acyl-carrier-protein] dehydratase: fabZ.
Step 12: trans-Oct-2-enoyl-[acp] <=> Octanoyl-[acp]. Octanoyl-[acp] + NAD+ <=> trans-Oct-2-enoyl-[acp] + NADH + H+ (R04958, EC 1.3.1.9). Catalysed by enoyl-[acyl-carrier protein] reductase I: MJ631_02275; enoyl-[acyl-carrier protein] reductase II: MJ631_06590. Alternatively: Octanoyl-[acp] + NADP+ <=> trans-Oct-2-enoyl-[acp] + NADPH + H+ (R04959, EC 1.3.1.10). Catalysed by enoyl-[acyl-carrier protein] reductase I: MJ631_02275.
Step 13: Octanoyl-[acp] + Malonyl-[acyl-carrier protein] => 3-Oxodecanoyl-[acp]. Octanoyl-[acp] + Malonyl-[acyl-carrier protein] <=> 3-Oxodecanoyl-[acp] + CO2 + Acyl-carrier protein (R04960, EC 2.3.1.179). Catalysed by 3-oxoacyl-[acyl-carrier-protein] synthase II: fabF.
Step 14: 3-Oxodecanoyl-[acp] <=> (3R)-3-Hydroxydecanoyl-[acyl-carrier protein]. (3R)-3-Hydroxydecanoyl-[acyl-carrier protein] + NADP+ <=> 3-Oxodecanoyl-[acp] + NADPH (R04534, EC 1.1.1.100). Catalysed by 3-oxoacyl-[acyl-carrier protein] reductase: fabG.
Step 15: (3R)-3-Hydroxydecanoyl-[acyl-carrier protein] <=> trans-Dec-2-enoyl-[acp]. (3R)-3-Hydroxydecanoyl-[acyl-carrier protein] <=> trans-Dec-2-enoyl-[acp] + H2O (R04535, EC 4.2.1.59). Catalysed by 3-hydroxyacyl-[acyl-carrier-protein] dehydratase: fabZ.
Step 16: trans-Dec-2-enoyl-[acp] <=> Decanoyl-[acp]. Decanoyl-[acp] + NAD+ <=> trans-Dec-2-enoyl-[acp] + NADH + H+ (R04961, EC 1.3.1.9). Catalysed by enoyl-[acyl-carrier protein] reductase I: MJ631_02275; enoyl-[acyl-carrier protein] reductase II: MJ631_06590. Alternatively: Decanoyl-[acp] + NADP+ <=> trans-Dec-2-enoyl-[acp] + NADPH + H+ (R04962, EC 1.3.1.10). Catalysed by enoyl-[acyl-carrier protein] reductase I: MJ631_02275.
Step 17: Decanoyl-[acp] + Malonyl-[acyl-carrier protein] => 3-Oxododecanoyl-[acp]. Decanoyl-[acp] + Malonyl-[acyl-carrier protein] <=> 3-Oxododecanoyl-[acp] + CO2 + Acyl-carrier protein (R04963, EC 2.3.1.179). Catalysed by 3-oxoacyl-[acyl-carrier-protein] synthase II: fabF.
Step 18: 3-Oxododecanoyl-[acp] <=> (3R)-3-Hydroxydodecanoyl-[acyl-carrier protein]. (3R)-3-Hydroxydodecanoyl-[acyl-carrier protein] + NADP+ <=> 3-Oxododecanoyl-[acp] + NADPH + H+ (R04964, EC 1.1.1.100). Catalysed by 3-oxoacyl-[acyl-carrier protein] reductase: fabG.
Step 19: (3R)-3-Hydroxydodecanoyl-[acyl-carrier protein] <=> trans-Dodec-2-enoyl-[acp]. (3R)-3-Hydroxydodecanoyl-[acyl-carrier protein] <=> trans-Dodec-2-enoyl-[acp] + H2O (R04965, EC 4.2.1.59). Catalysed by 3-hydroxyacyl-[acyl-carrier-protein] dehydratase: fabZ.
Step 20: trans-Dodec-2-enoyl-[acp] <=> Dodecanoyl-[acyl-carrier protein]. Dodecanoyl-[acyl-carrier protein] + NAD+ <=> trans-Dodec-2-enoyl-[acp] + NADH + H+ (R04724, EC 1.3.1.9). Catalysed by enoyl-[acyl-carrier protein] reductase I: MJ631_02275; enoyl-[acyl-carrier protein] reductase II: MJ631_06590. Alternatively: Dodecanoyl-[acyl-carrier protein] + NADP+ <=> trans-Dodec-2-enoyl-[acp] + NADPH + H+ (R04725, EC 1.3.1.10). Catalysed by enoyl-[acyl-carrier protein] reductase I: MJ631_02275.
Step 21: Dodecanoyl-[acyl-carrier protein] + Malonyl-[acyl-carrier protein] => 3-Oxotetradecanoyl-[acp]. Dodecanoyl-[acyl-carrier protein] + Malonyl-[acyl-carrier protein] <=> 3-Oxotetradecanoyl-[acp] + CO2 + Acyl-carrier protein (R04726, EC 2.3.1.179). Catalysed by 3-oxoacyl-[acyl-carrier-protein] synthase II: fabF.
Step 22: 3-Oxotetradecanoyl-[acp] <=> (3R)-3-Hydroxytetradecanoyl-[acyl-carrier protein]. (3R)-3-Hydroxytetradecanoyl-[acyl-carrier protein] + NADP+ <=> 3-Oxotetradecanoyl-[acp] + NADPH + H+ (R04566, EC 1.1.1.100). Catalysed by 3-oxoacyl-[acyl-carrier protein] reductase: fabG.
Step 23: (3R)-3-Hydroxytetradecanoyl-[acyl-carrier protein] <=> trans-Tetradec-2-enoyl-[acp]. (3R)-3-Hydroxytetradecanoyl-[acyl-carrier protein] <=> trans-Tetradec-2-enoyl-[acp] + H2O (R04568, EC 4.2.1.59). Catalysed by 3-hydroxyacyl-[acyl-carrier-protein] dehydratase: fabZ.
Step 24: trans-Tetradec-2-enoyl-[acp] <=> Tetradecanoyl-[acp]. Tetradecanoyl-[acp] + NAD+ <=> trans-Tetradec-2-enoyl-[acp] + NADH + H+ (R04966, EC 1.3.1.9). Catalysed by enoyl-[acyl-carrier protein] reductase I: MJ631_02275; enoyl-[acyl-carrier protein] reductase II: MJ631_06590. Alternatively: Tetradecanoyl-[acp] + NADP+ <=> trans-Tetradec-2-enoyl-[acp] + NADPH + H+ (R04967, EC 1.3.1.10). Catalysed by enoyl-[acyl-carrier protein] reductase I: MJ631_02275.
Step 25: Tetradecanoyl-[acp] + Malonyl-[acyl-carrier protein] => 3-Oxohexadecanoyl-[acp]. Tetradecanoyl-[acp] + Malonyl-[acyl-carrier protein] <=> 3-Oxohexadecanoyl-[acp] + CO2 + Acyl-carrier protein (R04968, EC 2.3.1.179). Catalysed by 3-oxoacyl-[acyl-carrier-protein] synthase II: fabF.
Step 26: 3-Oxohexadecanoyl-[acp] <=> (3R)-3-Hydroxypalmitoyl-[acyl-carrier protein]. (3R)-3-Hydroxypalmitoyl-[acyl-carrier protein] + NADP+ <=> 3-Oxohexadecanoyl-[acp] + NADPH + H+ (R04543, EC 1.1.1.100). Catalysed by 3-oxoacyl-[acyl-carrier protein] reductase: fabG.
Step 27: (3R)-3-Hydroxypalmitoyl-[acyl-carrier protein] <=> trans-Hexadec-2-enoyl-[acp]. (3R)-3-Hydroxypalmitoyl-[acyl-carrier protein] <=> trans-Hexadec-2-enoyl-[acp] + H2O (R04544, EC 4.2.1.59). Catalysed by 3-hydroxyacyl-[acyl-carrier-protein] dehydratase: fabZ.
Step 28: trans-Hexadec-2-enoyl-[acp] <=> Hexadecanoyl-[acp]. Hexadecanoyl-[acp] + NAD+ <=> trans-Hexadec-2-enoyl-[acp] + NADH + H+ (R04969, EC 1.3.1.9). Catalysed by enoyl-[acyl-carrier protein] reductase I: MJ631_02275; enoyl-[acyl-carrier protein] reductase II: MJ631_06590. Alternatively: Hexadecanoyl-[acp] + NADP+ <=> trans-Hexadec-2-enoyl-[acp] + NADPH + H+ (R04970, EC 1.3.1.10). Catalysed by enoyl-[acyl-carrier protein] reductase I: MJ631_02275.

Reaction sequence 2 (genes listed for only part of it):
Step 1: Acetyl-CoA <=> Malonyl-CoA. Reaction R00742. No gene is listed for this step.
Step 2: Malonyl-CoA => Malonyl-[acyl-carrier protein]. Malonyl-CoA + Acyl-carrier protein <=> CoA + Malonyl-[acyl-carrier protein] (R01626, EC 2.3.1.39). Catalysed by [acyl-carrier-protein] S-malonyltransferase: fabD (MJ631_06815).
Step 3: From the substrate of step 1: Acetyl-CoA => Acetyl-[acyl-carrier protein]. Reaction R01624. No gene is listed for this step.
Step 4: Acetyl-[acyl-carrier protein] + Malonyl-[acyl-carrier protein] => Acetoacetyl-[acp]. Reaction R04355 (fabF), as in step 1 of reaction sequence 1.
  Alternative to steps 3-4: Acetyl-CoA + Malonyl-[acyl-carrier protein] => Acetoacetyl-[acp]. Acetyl-CoA + Malonyl-[acyl-carrier protein] <=> Acetoacetyl-[acp] + CoA + CO2 (R10707, EC 2.3.1.180). Catalysed by 3-oxoacyl-[acyl-carrier-protein] synthase III: MJ631_04890.

Further reactions:
  Acyl-[acyl-carrier protein] + Malonyl-[acyl-carrier protein] => 3-Oxoacyl-[acyl-carrier protein]. Acyl-[acyl-carrier protein] + Malonyl-[acyl-carrier protein] <=> 3-Oxoacyl-[acyl-carrier protein] + CO2 + Acyl-carrier protein (R02768, EC 2.3.1.179). Catalysed by 3-oxoacyl-[acyl-carrier-protein] synthase II: fabF.
  3-Oxoacyl-[acyl-carrier protein] <=> (3R)-3-Hydroxyacyl-[acyl-carrier protein]. (3R)-3-Hydroxyacyl-[acyl-carrier protein] + NADP+ <=> 3-Oxoacyl-[acyl-carrier protein] + NADPH + H+ (R02767, EC 1.1.1.100). Catalysed by 3-oxoacyl-[acyl-carrier protein] reductase: fabG.
  (3R)-3-Hydroxyacyl-[acyl-carrier protein] <=> trans-2,3-Dehydroacyl-[acyl-carrier protein]. (3R)-3-Hydroxyacyl-[acyl-carrier protein] <=> trans-2,3-Dehydroacyl-[acyl-carrier protein] + H2O (R10208, EC 4.2.1.59). Catalysed by 3-hydroxyacyl-[acyl-carrier-protein] dehydratase: fabZ.
  trans-2,3-Dehydroacyl-[acyl-carrier protein] <=> Acyl-[acyl-carrier protein]. Acyl-[acyl-carrier protein] + NAD+ <=> trans-2,3-Dehydroacyl-[acyl-carrier protein] + NADH + H+ (R01403, EC 1.3.1.9). Catalysed by enoyl-[acyl-carrier protein] reductase I: MJ631_02275; enoyl-[acyl-carrier protein] reductase II: MJ631_06590.
  trans-2,3-Dehydroacyl-[acyl-carrier protein] <=> Acyl-[acyl-carrier protein]. Acyl-[acyl-carrier protein] + NADP+ <=> trans-2,3-Dehydroacyl-[acyl-carrier protein] + NADPH + H+ (R01404, EC 1.3.1.10). Catalysed by enoyl-[acyl-carrier protein] reductase I: MJ631_02275.
  Hexadecanoyl-[acp] + Malonyl-[acyl-carrier protein] => 3-Oxostearoyl-[acp]. Hexadecanoyl-[acp] + Malonyl-[acyl-carrier protein] <=> 3-Oxostearoyl-[acp] + Acyl-carrier protein + CO2 (R07762, EC 2.3.1.179). Catalysed by 3-oxoacyl-[acyl-carrier-protein] synthase II: fabF.
  3-Oxostearoyl-[acp] <=> (3R)-3-Hydroxyoctadecanoyl-[acyl-carrier protein]. 3-Oxostearoyl-[acp] + NADPH + H+ <=> (3R)-3-Hydroxyoctadecanoyl-[acyl-carrier protein] + NADP+ (R07763, EC 1.1.1.100). Catalysed by 3-oxoacyl-[acyl-carrier protein] reductase: fabG.
  (3R)-3-Hydroxyoctadecanoyl-[acyl-carrier protein] <=> (2E)-Octadecenoyl-[acp]. (3R)-3-Hydroxyoctadecanoyl-[acyl-carrier protein] <=> (2E)-Octadecenoyl-[acp] + H2O (R07764, EC 2.3.1.-, 4.2.1.-). Catalysed by 3-hydroxyacyl-[acyl-carrier-protein] dehydratase: fabZ.
  (2E)-Octadecenoyl-[acp] <=> Octadecanoyl-[acyl-carrier protein]. (2E)-Octadecenoyl-[acp] + NADH + H+ <=> Octadecanoyl-[acyl-carrier protein] + NAD+ (R07765, EC 1.3.1.9). Catalysed by enoyl-[acyl-carrier protein] reductase I: MJ631_02275; enoyl-[acyl-carrier protein] reductase II: MJ631_06590.

Other genes on the map:
  acpP (MJ631_07430): acyl carrier protein [K02078]

The pathway described above: Fatty acid biosynthesis - Wolbachia endosymbiont of Oryzaephilus surinamensis
KEGG pathway ssiv00061
Class: Metabolism > Lipid metabolism

Modules complete in this genome:
  Fatty acid biosynthesis, elongation (M00083)
